MetaCyc:tetrapyrrole biosynthesis I (from glutamate) in an organism or community that the file does not name
Subsystem of Model Exported from COBRA Toolbox (emilpaulitz/PCM), a genome-scale metabolic model of an organism or community that the file does not name. It holds 4 reactions and 5 genes.

1. (S)-4-Amino-5-oxopentanoate 4,5-aminomutase, EC 5.4.3.8
   S-4-Amino-5-oxopentanoate => 5-Aminolevulinate  (chloroplast)
   Genes: ATShahdara_3G44640 or ATShahdara_5G62030

2. porphobilinogen synthase, EC 4.2.1.24
   2 5-Aminolevulinate => 2 H2O, water + H+, proton + Porphobilinogen  (chloroplast)
   Genes: ATShahdara_1G62290

3. uroporphyrinogen I synthetase d0, EC 2.5.1.61
   H2O, water + 4 Porphobilinogen => 4 Ammonia + Hydroxymethylbilane  (chloroplast)
   Genes: ATShahdara_5G16960

4. URO-synthase_d0, EC 4.2.1.75
   Hydroxymethylbilane <=> H2O, water + Uroporphyrinogen_III  (chloroplast)
   Genes: ATShahdara_2G25230